A KEGG organism pathway
Organism: Vibrio cholerae O1 LMA3984-4 (Prokaryotes > Bacteria > other Gammaproteobacteria > Vibrio)
Genes are placed on KEGG's reference pathway by orthology. The organism may not use every step.
Only part of this genome's gene assignments is listed here.

Reactions:
- 1-Hydroxymethylnaphthalene => 1-Naphthaldehyde. 1-Hydroxymethylnaphthalene + NAD+ <=> 1-Naphthaldehyde + NADH + H+ (R06917, EC 1.1.1.1). Catalysed by acetaldehyde dehydrogenase / alcohol dehydrogenase: VCLMA_A1771.
- (2-Naphthyl)methanol => 2-Naphthaldehyde. (2-Naphthyl)methanol + NAD+ <=> 2-Naphthaldehyde + NADH + H+ (R06927, EC 1.1.1.1). Catalysed by acetaldehyde dehydrogenase / alcohol dehydrogenase: VCLMA_A1771.

The pathway described above: Naphthalene degradation - Vibrio cholerae O1 LMA3984-4
KEGG pathway vcl00626
Class: Metabolism > Xenobiotics biodegradation and metabolism
